A KEGG organism pathway
Organism: Flavobacterium psychrophilum V4-24 (Prokaryotes > Bacteria > Bacteroidota > Flavobacterium)
Projected from a reference pathway through KEGG orthologs, so not all of it need apply to this organism.
Only part of this genome's gene assignments is listed here. (part 5 of 5)

## Further reactions
CMP <=> Cytidine. UTP + Cytidine <=> UDP + CMP (R00516). Catalysed by uridine kinase: IA04_05220.
CMP <=> Cytidine. GTP + Cytidine <=> GDP + CMP (R00517, EC 2.7.1.48). Catalysed by uridine kinase: IA04_05220.
CMP <=> Cytidine. dATP + Cytidine <=> dADP + CMP (R01548). Catalysed by uridine kinase: IA04_05220.
CMP <=> Cytidine. dGTP + Cytidine <=> dGDP + CMP (R02091). Catalysed by uridine kinase: IA04_05220.
CMP <=> Cytidine. dCTP + Cytidine <=> dCDP + CMP (R02371). Catalysed by uridine kinase: IA04_05220.
CMP <=> Cytidine. dUTP + Cytidine <=> dUDP + CMP (R02372). Catalysed by uridine kinase: IA04_05220.
CDP <=> CMP. ATP + CMP <=> ADP + CDP (R00512, EC 2.7.4.25). Catalysed by CMP/dCMP kinase: IA04_08235.
dUMP <=> dCMP. dCMP + H2O <=> dUMP + Ammonia (R01663, EC 3.5.4.12). Catalysed by dCMP deaminase: IA04_02230.
L-Serine <=> Dehydroalanine. L-Serine <=> Dehydroalanine + H2O (R00590, EC 4.3.1.17). Catalysed by L-serine dehydratase: IA04_04060.
L-Serine <=> L-Cysteine. L-Serine + Hydrogen sulfide <=> L-Cysteine + H2O (R00891, EC 4.2.1.22). Catalysed by cystathionine beta-synthase: IA04_03995, IA04_05615.
L-Serine <=> 5,10-Methylenetetrahydromethanopterin. L-Serine + 5,6,7,8-Tetrahydromethanopterin <=> 5,10-Methylenetetrahydromethanopterin + Glycine + H2O (R09099, EC 2.1.2.1). Catalysed by glycine hydroxymethyltransferase: glyA.
Uroporphyrinogen I <=> Coproporphyrinogen I. Uroporphyrinogen I <=> Coproporphyrinogen I + 4 CO2 (R04972, EC 4.1.1.37). Catalysed by uroporphyrinogen decarboxylase: hemE.
Heme <=> Heme O. Heme + H2O + trans,trans-Farnesyl diphosphate <=> Heme O + Diphosphate (R07411, EC 2.5.1.141). Catalysed by heme o synthase: IA04_10320.
Heme O <=> Heme A. Heme O + H2O + 2 Acceptor <=> Heme A + 2 Reduced acceptor (R07412, EC 1.17.99.9). Catalysed by heme a synthase: IA04_07885.
Hydroxyproline <=> L-1-Pyrroline-3-hydroxy-5-carboxylate. Hydroxyproline + NAD+ <=> L-1-Pyrroline-3-hydroxy-5-carboxylate + NADH + H+ (R03291, EC 1.5.1.2). Catalysed by pyrroline-5-carboxylate reductase: IA04_00265.
Hydroxyproline <=> L-1-Pyrroline-3-hydroxy-5-carboxylate. Hydroxyproline + NADP+ <=> L-1-Pyrroline-3-hydroxy-5-carboxylate + NADPH + H+ (R03293, EC 1.5.1.2). Catalysed by pyrroline-5-carboxylate reductase: IA04_00265.
alpha-D-Ribose 1-phosphate <=> D-Ribose 5-phosphate (R01057, EC 5.4.2.2). Catalysed by phosphoglucomutase: IA04_05315.
UMP <=> Uridine. UMP + H2O <=> Uridine + Orthophosphate (R00963, EC 3.1.3.5). Catalysed by 5'-nucleotidase: IA04_08870; 5'/3'-nucleotidase: IA04_11440.
UMP <=> Uracil. UMP + Diphosphate <=> Uracil + 5-Phospho-alpha-D-ribose 1-diphosphate (R00966, EC 2.4.2.9). Catalysed by uracil phosphoribosyltransferase: IA04_12145; pyrimidine operon attenuation protein / uracil phosphoribosyltransferase: IA04_06835, IA04_08655.
UMP <=> Uridine. UTP + Uridine <=> UDP + UMP (R00967). Catalysed by uridine kinase: IA04_05220.
UMP <=> Uridine. GTP + Uridine <=> GDP + UMP (R00968, EC 2.7.1.48). Catalysed by uridine kinase: IA04_05220.
UMP <=> Uridine. ITP + Uridine <=> IDP + UMP (R00970). Catalysed by uridine kinase: IA04_05220.
UMP <=> Uridine. dGTP + Uridine <=> dGDP + UMP (R01880). Catalysed by uridine kinase: IA04_05220.
UMP <=> Uridine. dTTP + Uridine <=> dTDP + UMP (R02097). Catalysed by uridine kinase: IA04_05220.
UMP <=> Uridine. dCTP + Uridine <=> dCDP + UMP (R02327). Catalysed by uridine kinase: IA04_05220.
UMP <=> Uridine. dUTP + Uridine <=> dUDP + UMP (R02332). Catalysed by uridine kinase: IA04_05220.
Thiamin diphosphate <=> Thiamin monophosphate. Thiamin diphosphate + H2O <=> Thiamin monophosphate + Orthophosphate (R00615, EC 3.6.1.-). Catalysed by ribosome biogenesis GTPase / thiamine phosphate phosphatase: IA04_01135.
Thiamin diphosphate <=> Thiamin triphosphate. Thiamin diphosphate + ADP <=> Thiamin triphosphate + AMP (R11319, EC 2.7.4.3). Catalysed by adenylate kinase: IA04_06445.
2-Polyprenyl-6-methoxy-1,4-benzoquinone <=> 2-Polyprenyl-3-methyl-6-methoxy-1,4-benzoquinone. 2-Polyprenyl-6-methoxy-1,4-benzoquinone + S-Adenosyl-L-methionine <=> 2-Polyprenyl-3-methyl-6-methoxy-1,4-benzoquinone + S-Adenosyl-L-homocysteine (R08774). Catalysed by demethylmenaquinone methyltransferase / 2-methoxy-6-polyprenyl-1,4-benzoquinol methylase: IA04_01520.
meso-2,6-Diaminoheptanedioate <=> UDP-N-acetylmuramoyl-L-alanyl-gamma-D-glutamyl-meso-2,6-diaminopimelate. ATP + UDP-N-acetylmuramoyl-L-alanyl-D-glutamate + meso-2,6-Diaminoheptanedioate <=> ADP + Orthophosphate + UDP-N-acetylmuramoyl-L-alanyl-gamma-D-glutamyl-meso-2,6-diaminopimelate (R02788, EC 6.3.2.13). Catalysed by UDP-N-acetylmuramoyl-L-alanyl-D-glutamate--2,6-diaminopimelate ligase: IA04_10090.
UDP-N-acetylmuramoyl-L-alanyl-gamma-D-glutamyl-meso-2,6-diaminopimelate <=> UDP-N-acetylmuramoyl-L-alanyl-D-glutamyl-6-carboxy-L-lysyl-D-alanyl-D-alanine. ATP + UDP-N-acetylmuramoyl-L-alanyl-gamma-D-glutamyl-meso-2,6-diaminopimelate + D-Alanyl-D-alanine <=> ADP + Orthophosphate + UDP-N-acetylmuramoyl-L-alanyl-D-glutamyl-6-carboxy-L-lysyl-D-alanyl-D-alanine (R04617, EC 6.3.2.10). Catalysed by Alr-MurF fusion protein: IA04_04950; UDP-N-acetylmuramoyl-tripeptide--D-alanyl-D-alanine ligase: IA04_06595.
UDP-N-acetylmuramoyl-L-alanyl-D-glutamyl-6-carboxy-L-lysyl-D-alanyl-D-alanine <=> Undecaprenyl-diphospho-N-acetylmuramoyl-L-alanyl-D-glutamyl-meso-2,6-diaminopimeloyl-D-alanyl-D-alanine. UDP-N-acetylmuramoyl-L-alanyl-D-glutamyl-6-carboxy-L-lysyl-D-alanyl-D-alanine + di-trans,poly-cis-Undecaprenyl phosphate <=> UMP + Undecaprenyl-diphospho-N-acetylmuramoyl-L-alanyl-D-glutamyl-meso-2,6-diaminopimeloyl-D-alanyl-D-alanine (R05630, EC 2.7.8.13). Catalysed by phospho-N-acetylmuramoyl-pentapeptide-transferase: IA04_10085.
Undecaprenyl-diphospho-N-acetylmuramoyl-L-alanyl-D-glutamyl-meso-2,6-diaminopimeloyl-D-alanyl-D-alanine <=> Undecaprenyl-diphospho-N-acetylmuramoyl-(N-acetylglucosamine)-L-alanyl-D-glutamyl-meso-2,6-diaminopimeloyl-D-alanyl-D-alanine. Undecaprenyl-diphospho-N-acetylmuramoyl-L-alanyl-D-glutamyl-meso-2,6-diaminopimeloyl-D-alanyl-D-alanine + UDP-N-acetyl-alpha-D-glucosamine <=> Undecaprenyl-diphospho-N-acetylmuramoyl-(N-acetylglucosamine)-L-alanyl-D-glutamyl-meso-2,6-diaminopimeloyl-D-alanyl-D-alanine + UDP (R05032, EC 2.4.1.227). Catalysed by UDP-N-acetylglucosamine--N-acetylmuramyl-(pentapeptide) pyrophosphoryl-undecaprenol N-acetylglucosamine transferase: IA04_10070.
D-Glucuronolactone <=> D-Glucarate. D-Glucuronolactone + NAD+ + 2 H2O <=> D-Glucarate + NADH + H+ (R02957, EC 1.2.1.3). Catalysed by aldehyde dehydrogenase (NAD+): IA04_04085.
Indole-3-acetaldehyde <=> Indole-3-acetate. Indole-3-acetaldehyde + NAD+ + H2O <=> Indole-3-acetate + NADH + H+ (R02678, EC 1.2.1.3). Catalysed by aldehyde dehydrogenase (NAD+): IA04_04085.
L-Formylkynurenine <=> Formylanthranilate. L-Formylkynurenine + H2O <=> Formylanthranilate + L-Alanine (R03936, EC 3.7.1.3). Catalysed by kynureninase: IA04_10810.
Anthranilate <=> L-Kynurenine. L-Kynurenine + H2O <=> Anthranilate + L-Alanine (R00987, EC 3.7.1.3). Catalysed by kynureninase: IA04_10810.
3-Hydroxyanthranilate <=> Cinnavalininate. 2 3-Hydroxyanthranilate + 4 Oxygen <=> Cinnavalininate + 2 Superoxide + 2 Hydrogen peroxide + 2 H+ (R02670, EC 1.11.1.21). Catalysed by catalase-peroxidase: IA04_08325.
Nicotinate D-ribonucleotide <=> Nicotinate D-ribonucleoside. Nicotinate D-ribonucleotide + H2O <=> Nicotinate D-ribonucleoside + Orthophosphate (R03346, EC 3.1.3.5). Catalysed by 5'-nucleotidase: IA04_08870; 5'/3'-nucleotidase: IA04_11440.
Nicotinate D-ribonucleoside <=> Nicotinate. Nicotinate D-ribonucleoside + Orthophosphate <=> Nicotinate + alpha-D-Ribose 1-phosphate + H+ (R02295, EC 2.4.2.1). Catalysed by purine-nucleoside phosphorylase: IA04_06985.
NAD+ <=> NADP+. ATP + NAD+ <=> ADP + NADP+ (R00104, EC 2.7.1.23). Catalysed by NAD+ kinase: ppnK (IA04_10250).
NAD+ <=> Nicotinamide. NAD+ + Histone N6-acetyl-L-lysine + H2O <=> Nicotinamide + Histone-L-lysine + O-Acetyl-ADP-ribose + H+ (R10633, EC 2.3.1.286). Catalysed by NAD-dependent protein deacetylase/lipoamidase: IA04_08700.
NAD+ <=> Nicotinamide. NAD+ + Protein N6-acetyl-L-lysine + H2O <=> Nicotinamide + Protein lysine + O-Acetyl-ADP-ribose + H+ (R10634, EC 2.3.1.286). Catalysed by NAD-dependent protein deacetylase/lipoamidase: IA04_08700.
dGDP <=> dGTP. dGTP + Pyruvate <=> dGDP + Phosphoenolpyruvate (R01858, EC 2.7.1.40). Catalysed by pyruvate kinase: IA04_00910.
dGDP <=> dGMP. ATP + dGMP <=> ADP + dGDP (R02090, EC 2.7.4.8). Catalysed by guanylate kinase: IA04_01635.
dCDP <=> dCMP. ATP + dCMP <=> ADP + dCDP (R01665, EC 2.7.4.25). Catalysed by CMP/dCMP kinase: IA04_08235.
4-Methyl-2-oxopentanoate <=> L-Leucine. L-Leucine + H2O + NAD+ <=> 4-Methyl-2-oxopentanoate + Ammonia + NADH + H+ (R01088, EC 1.4.1.9). Catalysed by leucine dehydrogenase: IA04_02575.
Links Enzyme N6-(lipoyl)lysine + 4-Methyl-2-oxopentanoate and [Dihydrolipoyllysine-residue (2-methylpropanoyl)transferase] S-(3-methylbutanoyl)dihydrolipoyllysine. 4-Methyl-2-oxopentanoate + Enzyme N6-(lipoyl)lysine <=> [Dihydrolipoyllysine-residue (2-methylpropanoyl)transferase] S-(3-methylbutanoyl)dihydrolipoyllysine + CO2 (R01702, EC 1.2.4.4). Catalysed by 2-oxoisovalerate dehydrogenase E1 component: IA04_04765.
L-Alanine <=> Pyruvate. L-Alanine + NAD+ + H2O <=> Pyruvate + Ammonia + NADH + H+ (R00396, EC 1.4.1.1). Catalysed by alanine dehydrogenase: IA04_04970.
L-Alanine <=> D-Alanine (R00401, EC 5.1.1.1). Catalysed by Alr-MurF fusion protein: IA04_04950.
Indole <=> L-Tryptophan. L-Serine + Indole <=> L-Tryptophan + H2O (R00674, EC 4.2.1.20). Catalysed by tryptophan synthase alpha chain: IA04_02445; tryptophan synthase beta chain: IA04_02450.
Pyridoxal phosphate <=> Pyridoxamine phosphate. Pyridoxamine phosphate + H2O + Oxygen <=> Pyridoxal phosphate + Ammonia + Hydrogen peroxide (R00277, EC 1.4.3.5). Catalysed by pyridoxamine 5'-phosphate oxidase: IA04_08190.
Thymidine <=> dTMP. ATP + Thymidine <=> ADP + dTMP (R01567, EC 2.7.1.21). Catalysed by thymidine kinase: IA04_04945.
Thymidine <=> dTMP. dTMP + H2O <=> Thymidine + Orthophosphate (R01569, EC 3.1.3.5). Catalysed by 5'-nucleotidase: IA04_08870; 5'/3'-nucleotidase: IA04_11440.
7,8-Diaminononanoate <=> 8-Amino-7-(carboxyamino)nonanoate. 7,8-Diaminononanoate + CO2 <=> 8-Amino-7-(carboxyamino)nonanoate (R12933, EC 6.3.3.3). Catalysed by dethiobiotin synthetase: IA04_11425.
3-Hydroxypimeloyl-CoA <=> 3-Oxopimeloyl-CoA. 3-Hydroxypimeloyl-CoA + NAD+ <=> 3-Oxopimeloyl-CoA + NADH + H+ (R05305, EC 1.1.1.35). Catalysed by 3-hydroxyacyl-CoA dehydrogenase: IA04_08290.
3-Oxopimeloyl-CoA <=> Glutaryl-CoA. 3-Oxopimeloyl-CoA + CoA <=> Glutaryl-CoA + Acetyl-CoA (R05586, EC 2.3.1.16). Catalysed by acetyl-CoA acyltransferase: IA04_08300.
Biotin <=> Biotinyl-5'-AMP. ATP + Biotin <=> Diphosphate + Biotinyl-5'-AMP (R01074, EC 6.3.4.15). Catalysed by BirA family transcriptional regulator, biotin operon repressor / biotin---[acetyl-CoA-carboxylase] ligase: IA04_02925.
Biotinyl-5'-AMP <=> Holo-[carboxylase]. Biotinyl-5'-AMP + Apo-[carboxylase] <=> AMP + Holo-[carboxylase] (R05145, EC 6.3.4.15). Catalysed by BirA family transcriptional regulator, biotin operon repressor / biotin---[acetyl-CoA-carboxylase] ligase: IA04_02925.
HCO3- <=> CO2. HCO3- + H+ <=> CO2 + H2O (R10092, EC 4.2.1.1). Catalysed by carbonic anhydrase: IA04_09915.
Tetrahydrobiopterin <=> 4a-Hydroxytetrahydrobiopterin. L-Phenylalanine + Tetrahydrobiopterin + Oxygen <=> L-Tyrosine + 4a-Hydroxytetrahydrobiopterin (R07211, EC 1.14.16.1). Catalysed by phenylalanine-4-hydroxylase: IA04_09505.
Tetrahydrobiopterin <=> 7,8-Dihydrobiopterin. Tetrahydrobiopterin + NADP+ <=> 7,8-Dihydrobiopterin + NADPH + H+ (R11765, EC 1.5.1.3). Catalysed by dihydrofolate reductase: IA04_01525.
Propanoate <=> Propanoyl-CoA. ATP + Propanoate + CoA <=> AMP + Diphosphate + Propanoyl-CoA (R00925, EC 6.2.1.1). Catalysed by acetyl-CoA synthetase: IA04_04335.
D-Tagatose 6-phosphate <=> D-Tagatose 1,6-bisphosphate. D-Tagatose 6-phosphate + ATP <=> D-Tagatose 1,6-bisphosphate + ADP (R03236, EC 2.7.1.11). Catalysed by 6-phosphofructokinase 1: IA04_07725.
D-Tagatose 6-phosphate <=> D-Tagatose 1,6-bisphosphate. CTP + D-Tagatose 6-phosphate <=> CDP + D-Tagatose 1,6-bisphosphate (R03237, EC 2.7.1.11). Catalysed by 6-phosphofructokinase 1: IA04_07725.
D-Tagatose 6-phosphate <=> D-Tagatose 1,6-bisphosphate. UTP + D-Tagatose 6-phosphate <=> UDP + D-Tagatose 1,6-bisphosphate (R03238, EC 2.7.1.11). Catalysed by 6-phosphofructokinase 1: IA04_07725.
D-Tagatose 6-phosphate <=> D-Tagatose 1,6-bisphosphate. ITP + D-Tagatose 6-phosphate <=> IDP + D-Tagatose 1,6-bisphosphate (R03239, EC 2.7.1.11). Catalysed by 6-phosphofructokinase 1: IA04_07725.
4-Aminobutyraldehyde <=> 4-Aminobutanoate. 4-Aminobutyraldehyde + NADP+ + H2O <=> 4-Aminobutanoate + NADPH + H+ (R01986, EC 1.2.1.3). Catalysed by aldehyde dehydrogenase (NAD+): IA04_04085.
4-Aminobutyraldehyde <=> 4-Aminobutanoate. 4-Aminobutyraldehyde + NAD+ + H2O <=> 4-Aminobutanoate + NADH + H+ (R02549, EC 1.2.1.3). Catalysed by aldehyde dehydrogenase (NAD+): IA04_04085.
Putrescine <=> N-Acetylputrescine. Acetyl-CoA + Putrescine <=> CoA + N-Acetylputrescine (R01154, EC 2.3.1.57). Catalysed by diamine N-acetyltransferase: IA04_05705.
L-Glutamate 5-semialdehyde <=> L-Glutamate. L-Glutamate 5-semialdehyde + NAD+ + H2O <=> L-Glutamate + NADH + H+ (R00245, EC 1.2.1.88). Catalysed by 1-pyrroline-5-carboxylate dehydrogenase: IA04_01975.
3'-Phosphoadenylyl sulfate <=> Adenylyl sulfate. 3'-Phosphoadenylyl sulfate + H2O <=> Adenylyl sulfate + Orthophosphate (R00508, EC 3.1.3.7). Catalysed by bifunctional oligoribonuclease and PAP phosphatase NrnA: IA04_09185.
sn-Glycerol 3-phosphate <=> Glycerone phosphate. sn-Glycerol 3-phosphate + NAD+ <=> Glycerone phosphate + NADH + H+ (R00842, EC 1.1.1.94). Catalysed by glycerol-3-phosphate dehydrogenase (NAD(P)+): IA04_00640.
sn-Glycerol 3-phosphate <=> Glycerone phosphate. sn-Glycerol 3-phosphate + NADP+ <=> Glycerone phosphate + NADPH + H+ (R00844, EC 1.1.1.94). Catalysed by glycerol-3-phosphate dehydrogenase (NAD(P)+): IA04_00640.
1,2-Diacyl-sn-glycerol <=> Phosphatidate. ATP + 1,2-Diacyl-sn-glycerol <=> ADP + Phosphatidate (R02240, EC 2.7.1.107). Catalysed by diacylglycerol kinase (ATP): IA04_07620.
N-Acetyl-D-glucosamine 6-phosphate <=> N-Acetylmuramic acid 6-phosphate. (R)-Lactate + N-Acetyl-D-glucosamine 6-phosphate <=> N-Acetylmuramic acid 6-phosphate + H2O (R08555, EC 4.2.1.126). Catalysed by N-acetylmuramic acid 6-phosphate etherase: IA04_03550.
1-Aminocyclopropane-1-carboxylate <=> 2-Oxobutanoate. 1-Aminocyclopropane-1-carboxylate + H2O <=> 2-Oxobutanoate + Ammonia (R00997, EC 3.5.99.7). Catalysed by 1-aminocyclopropane-1-carboxylate deaminase: IA04_05665.
D-Glucose 6-phosphate <=> D-Fructose 6-phosphate (R00771, EC 5.3.1.9). Catalysed by glucose-6-phosphate isomerase: pgi.
Glutathione <=> Cys-Gly. Glutathione + H2O <=> Cys-Gly + L-Glutamate (R00494, EC 3.4.19.13). Catalysed by gamma-glutamyltranspeptidase / glutathione hydrolase: IA04_08280.
Cys-Gly <=> Glycine + L-Cysteine. Cys-Gly + H2O <=> L-Cysteine + Glycine (R00899, EC 3.4.11.2). Catalysed by aminopeptidase N: IA04_04655.
Glutathione <=> (5-L-Glutamyl)-L-amino acid. Glutathione + L-Amino acid <=> Cys-Gly + (5-L-Glutamyl)-L-amino acid (R01262, EC 2.3.2.2). Catalysed by gamma-glutamyltranspeptidase / glutathione hydrolase: IA04_08280.
R-S-Glutathione <=> R-S-Cysteinylglycine. R-S-Glutathione + H2O <=> R-S-Cysteinylglycine + L-Glutamate (R03916, EC 2.3.2.2). Catalysed by gamma-glutamyltranspeptidase / glutathione hydrolase: IA04_08280.
R-S-Cysteinylglycine <=> S-Substituted L-cysteine. R-S-Cysteinylglycine + H2O <=> S-Substituted L-cysteine + Glycine (R04951, EC 3.4.11.2). Catalysed by aminopeptidase N: IA04_04655.
Glutathione disulfide <=> Glutathione. Hydrogen peroxide + 2 Glutathione <=> Glutathione disulfide + 2 H2O (R00274, EC 1.11.1.9). Catalysed by glutathione peroxidase: IA04_06710.
L-Asparagine <=> L-Aspartate. L-Asparagine + H2O <=> L-Aspartate + Ammonia (R00485, EC 3.5.1.1). Catalysed by L-asparaginase: IA04_11210; L-asparaginase / beta-aspartyl-peptidase: IA04_05170.
L-Asparagine <=> L-Aspartate. ATP + L-Aspartate + L-Glutamine + H2O <=> AMP + Diphosphate + L-Asparagine + L-Glutamate (R00578, EC 6.3.5.4). Catalysed by asparagine synthase (glutamine-hydrolysing): IA04_02540, IA04_09750.
ITP <=> IMP. ITP + H2O <=> IMP + Diphosphate (R00720, EC 3.6.1.66). Catalysed by XTP/dITP diphosphohydrolase: IA04_08765.
ITP <=> IDP. ATP + IDP <=> ADP + ITP (R00722, EC 2.7.4.6). Catalysed by nucleoside-diphosphate kinase: IA04_06665.
Dolichyl phosphate D-mannose <=> GDP-mannose + Dolichyl phosphate. GDP-mannose + Dolichyl phosphate <=> GDP + Dolichyl phosphate D-mannose (R01009, EC 2.4.1.83). Catalysed by dolichol-phosphate mannosyltransferase: IA04_00760.
Cob(I)alamin <=> Cobamide coenzyme. ATP + Cob(I)alamin <=> Triphosphate + Cobamide coenzyme (R01492, EC 2.5.1.17). Catalysed by cob(I)alamin adenosyltransferase: IA04_02835.
Deoxycytidine <=> dCMP. dCMP + H2O <=> Deoxycytidine + Orthophosphate (R01664, EC 3.1.3.5). Catalysed by 5'-nucleotidase: IA04_08870; 5'/3'-nucleotidase: IA04_11440.
Pyridoxal <=> Pyridoxamine. Pyridoxamine + H2O + Oxygen <=> Pyridoxal + Ammonia + Hydrogen peroxide (R01710, EC 1.4.3.5). Catalysed by pyridoxamine 5'-phosphate oxidase: IA04_08190.
Pyridoxal <=> Pyridoxine. Pyridoxine + Oxygen <=> Pyridoxal + Hydrogen peroxide (R01711, EC 1.4.3.5). Catalysed by pyridoxamine 5'-phosphate oxidase: IA04_08190.
(R)-S-Lactoylglutathione <=> (R)-Lactate. (R)-S-Lactoylglutathione + H2O <=> Glutathione + (R)-Lactate (R01736, EC 3.1.2.6). Catalysed by hydroxyacylglutathione hydrolase: IA04_08745.
Imidazole-4-acetaldehyde <=> Imidazole-4-acetate. Imidazole-4-acetaldehyde + NAD+ + H2O <=> Imidazole-4-acetate + NADH + H+ (R04065, EC 1.2.1.3). Catalysed by aldehyde dehydrogenase (NAD+): IA04_04085.
Nicotinamide-beta-riboside <=> Nicotinamide. Nicotinamide-beta-riboside + Orthophosphate <=> Nicotinamide + alpha-D-Ribose 1-phosphate (R02294, EC 2.4.2.1). Catalysed by purine-nucleoside phosphorylase: IA04_06985.
Nicotinamide-beta-riboside <=> Nicotinamide D-ribonucleotide. Nicotinamide D-ribonucleotide + H2O <=> Nicotinamide-beta-riboside + Orthophosphate (R02323, EC 3.1.3.5). Catalysed by 5'-nucleotidase: IA04_08870; 5'/3'-nucleotidase: IA04_11440.
Nicotinamide D-ribonucleotide <=> NAD+. ATP + Nicotinamide D-ribonucleotide <=> Diphosphate + NAD+ (R00137, EC 2.7.7.18). Catalysed by nicotinate-nucleotide adenylyltransferase: IA04_00650.
Deoxycytidine <=> Deoxyuridine. Deoxycytidine + H2O <=> Deoxyuridine + Ammonia (R02485, EC 3.5.4.5). Catalysed by cytidine deaminase: IA04_06575.
Deoxyuridine <=> dUMP. ATP + Deoxyuridine <=> ADP + dUMP (R02099, EC 2.7.1.21). Catalysed by thymidine kinase: IA04_04945.
Deoxyuridine <=> dUMP. dUMP + H2O <=> Deoxyuridine + Orthophosphate (R02102, EC 3.1.3.5). Catalysed by 5'-nucleotidase: IA04_08870; 5'/3'-nucleotidase: IA04_11440.
Deoxyuridine <=> Uracil. Deoxyuridine + Orthophosphate <=> Uracil + 2-Deoxy-D-ribose 1-phosphate (R02484, EC 2.4.2.3, 2.4.2.1). Catalysed by uridine phosphorylase: IA04_04785; purine-nucleoside phosphorylase: IA04_06985.
(R)-S-Lactoylglutathione <=> Methylglyoxal. (R)-S-Lactoylglutathione <=> Glutathione + Methylglyoxal (R02530, EC 4.4.1.5). Catalysed by lactoylglutathione lyase: IA04_11515.
beta-D-Fructose 6-phosphate <=> alpha-D-Glucose 6-phosphate. alpha-D-Glucose 6-phosphate <=> beta-D-Fructose 6-phosphate (R02740, EC 5.3.1.9). Catalysed by glucose-6-phosphate isomerase: pgi.
2-Deoxy-D-ribose 5-phosphate <=> D-Glyceraldehyde 3-phosphate. 2-Deoxy-D-ribose 5-phosphate <=> D-Glyceraldehyde 3-phosphate + Acetaldehyde (R01066, EC 4.1.2.4). Catalysed by deoxyribose-phosphate aldolase: IA04_10380.
3-Oxoacyl-[acyl-carrier protein] <=> (3R)-3-Hydroxyacyl-[acyl-carrier protein]. (3R)-3-Hydroxyacyl-[acyl-carrier protein] + NADP+ <=> 3-Oxoacyl-[acyl-carrier protein] + NADPH + H+ (R02767, EC 1.1.1.100). Catalysed by 3-oxoacyl-[acyl-carrier protein] reductase: IA04_04445, IA04_11180.
(3R)-3-Hydroxyacyl-[acyl-carrier protein] <=> trans-2,3-Dehydroacyl-[acyl-carrier protein]. (3R)-3-Hydroxyacyl-[acyl-carrier protein] <=> trans-2,3-Dehydroacyl-[acyl-carrier protein] + H2O (R10208, EC 4.2.1.59). Catalysed by 3-hydroxyacyl-[acyl-carrier-protein] dehydratase: IA04_11050; UDP-3-O-[3-hydroxymyristoyl] N-acetylglucosamine deacetylase / 3-hydroxyacyl-[acyl-carrier-protein] dehydratase: IA04_04505.
UDP-N-acetylmuramoyl-L-alanine <=> UDP-N-acetylmuramoyl-L-alanyl-D-glutamate. ATP + UDP-N-acetylmuramoyl-L-alanine + D-Glutamate <=> ADP + Orthophosphate + UDP-N-acetylmuramoyl-L-alanyl-D-glutamate (R02783, EC 6.3.2.9). Catalysed by UDP-N-acetylmuramoylalanine--D-glutamate ligase: IA04_10080.
UDP-N-acetylmuramoyl-L-alanyl-gamma-D-glutamyl-L-lysine <=> UDPMurNAc(oyl-L-Ala-D-gamma-Glu-L-Lys-D-Ala-D-Ala). ATP + UDP-N-acetylmuramoyl-L-alanyl-gamma-D-glutamyl-L-lysine + D-Alanyl-D-alanine <=> ADP + Orthophosphate + UDPMurNAc(oyl-L-Ala-D-gamma-Glu-L-Lys-D-Ala-D-Ala) (R04573, EC 6.3.2.10). Catalysed by Alr-MurF fusion protein: IA04_04950; UDP-N-acetylmuramoyl-tripeptide--D-alanyl-D-alanine ligase: IA04_06595.
UDPMurNAc(oyl-L-Ala-D-gamma-Glu-L-Lys-D-Ala-D-Ala) <=> MurAc(oyl-L-Ala-D-gamma-Glu-L-Lys-D-Ala-D-Ala)-diphospho-undecaprenol. UDPMurNAc(oyl-L-Ala-D-gamma-Glu-L-Lys-D-Ala-D-Ala) + di-trans,poly-cis-Undecaprenyl phosphate <=> UMP + MurAc(oyl-L-Ala-D-gamma-Glu-L-Lys-D-Ala-D-Ala)-diphospho-undecaprenol (R05629, EC 2.7.8.13). Catalysed by phospho-N-acetylmuramoyl-pentapeptide-transferase: IA04_10085.
MurAc(oyl-L-Ala-D-gamma-Glu-L-Lys-D-Ala-D-Ala)-diphospho-undecaprenol <=> Undecaprenyl-diphospho-N-acetylmuramoyl-(N-acetylglucosamine)-L-alanyl-gamma-D-glutamyl-L-lysyl-D-alanyl-D-alanine. MurAc(oyl-L-Ala-D-gamma-Glu-L-Lys-D-Ala-D-Ala)-diphospho-undecaprenol + UDP-N-acetyl-alpha-D-glucosamine <=> Undecaprenyl-diphospho-N-acetylmuramoyl-(N-acetylglucosamine)-L-alanyl-gamma-D-glutamyl-L-lysyl-D-alanyl-D-alanine + UDP (R05662, EC 2.4.1.227). Catalysed by UDP-N-acetylglucosamine--N-acetylmuramyl-(pentapeptide) pyrophosphoryl-undecaprenol N-acetylglucosamine transferase: IA04_10070.
XTP <=> Xanthosine 5'-phosphate. XTP + H2O <=> Xanthosine 5'-phosphate + Diphosphate (R02720, EC 3.6.1.66). Catalysed by XTP/dITP diphosphohydrolase: IA04_08765.
Pantetheine <=> Pantetheine 4'-phosphate. ATP + Pantetheine <=> ADP + Pantetheine 4'-phosphate (R02971, EC 2.7.1.33). Catalysed by type III pantothenate kinase: IA04_11960.
UDP-N-acetylmuramoyl-L-alanine <=> UDP-N-acetylmuramate. ATP + UDP-N-acetylmuramate + L-Alanine <=> ADP + Orthophosphate + UDP-N-acetylmuramoyl-L-alanine (R03193, EC 6.3.2.8). Catalysed by UDP-N-acetylmuramate--alanine ligase: IA04_10065.
4-Trimethylammoniobutanal <=> 4-Trimethylammoniobutanoate. 4-Trimethylammoniobutanal + NAD+ + H2O <=> 4-Trimethylammoniobutanoate + NADH + H+ (R03283, EC 1.2.1.3). Catalysed by aldehyde dehydrogenase (NAD+): IA04_04085.
3'-AMP <=> Adenosine. 3'-AMP + H2O <=> Adenosine + Orthophosphate (R01562, EC 3.1.3.6). Catalysed by 5'/3'-nucleotidase: IA04_11440.
3'-UMP <=> Uridine. 3'-UMP + H2O <=> Uridine + Orthophosphate (R01877, EC 3.1.3.6). Catalysed by 5'/3'-nucleotidase: IA04_11440.
Carbamate <=> Carbamoyl phosphate. ATP + Carbamate <=> ADP + Carbamoyl phosphate (R01395, EC 6.3.5.5). Catalysed by carbamoyl-phosphate synthase large subunit: IA04_09705; carbamoyl-phosphate synthase small subunit: IA04_06200.
D-Allose 6-phosphate <=> D-Allulose 6-phosphate (R09030, EC 5.3.1.6). Catalysed by ribose 5-phosphate isomerase B: IA04_12245.
L-Selenocysteine <=> L-Alanine + Hydrogen selenide. L-Selenocysteine + Reduced acceptor <=> Hydrogen selenide + L-Alanine + Acceptor (R03599, EC 4.4.1.16). Catalysed by cysteine desulfurase / selenocysteine lyase: IA04_11735.
Glutaminyl-tRNA <=> L-Glutamine. ATP + L-Glutamine + tRNA(Gln) <=> AMP + Diphosphate + Glutaminyl-tRNA (R03652, EC 6.1.1.18). Catalysed by glutaminyl-tRNA synthetase: IA04_12275.
3'-CMP <=> Cytidine. 3'-CMP + H2O <=> Cytidine + Orthophosphate (R02370, EC 3.1.3.6). Catalysed by 5'/3'-nucleotidase: IA04_11440.
5-Hydroxyindoleacetaldehyde <=> 5-Hydroxyindoleacetate. 5-Hydroxyindoleacetaldehyde + NAD+ + H2O <=> 5-Hydroxyindoleacetate + H+ + NADH (R04903, EC 1.2.1.3). Catalysed by aldehyde dehydrogenase (NAD+): IA04_04085.
Se-Methyl-L-selenocysteine <=> Methaneselenol. Se-Methyl-L-selenocysteine + H2O <=> Pyruvate + Ammonia + Methaneselenol (R09366, EC 4.4.1.1). Catalysed by cystathionine gamma-lyase: IA04_01665.
L-Selenomethionine <=> Methaneselenol. L-Selenomethionine + H2O <=> Methaneselenol + Ammonia + 2-Oxobutanoate (R04770, EC 4.4.1.1, 4.4.1.11). Catalysed by cystathionine gamma-lyase: IA04_01665; methionine-gamma-lyase: IA04_08340.
L-Selenomethionine <=> Selenomethionyl-tRNA(Met). ATP + L-Selenomethionine + tRNA(Met) <=> AMP + Diphosphate + Selenomethionyl-tRNA(Met) (R04773, EC 6.1.1.10). Catalysed by methionyl-tRNA synthetase: IA04_00210.
Guanosine 3'-phosphate <=> Guanosine. Guanosine 3'-phosphate + H2O <=> Guanosine + Orthophosphate (R02148, EC 3.1.3.6). Catalysed by 5'/3'-nucleotidase: IA04_11440.
trans-3-Chloroacrylic acid <=> trans-3-Chloroallyl aldehyde. trans-3-Chloroallyl aldehyde + H2O <=> trans-3-Chloroacrylic acid + 2 H+ (R05237, EC 1.2.1.3). Catalysed by aldehyde dehydrogenase (NAD+): IA04_04085.
cis-3-Chloroacrylic acid <=> cis-3-Chloroallyl aldehyde. cis-3-Chloroallyl aldehyde + H2O <=> cis-3-Chloroacrylic acid + 2 H+ (R05238, EC 1.2.1.3). Catalysed by aldehyde dehydrogenase (NAD+): IA04_04085.
Chloroacetic acid <=> Chloroacetaldehyde. Chloroacetaldehyde + NAD+ + H2O <=> Chloroacetic acid + NADH + H+ (R05286, EC 1.2.1.3). Catalysed by aldehyde dehydrogenase (NAD+): IA04_04085.
Chloroacetic acid <=> Glycolate. Chloroacetic acid + H2O <=> Glycolate + Hydrochloric acid (R05287, EC 3.8.1.2). Catalysed by 2-haloacid dehalogenase: IA04_06400.
L-Allothreonine <=> Glycine. L-Allothreonine <=> Glycine + Acetaldehyde (R06171, EC 4.1.2.48). Catalysed by threonine aldolase: IA04_04010.
(6Z,9Z,12Z)-Octadecatrienoic acid <=> Linoleate. Linoleate + 2 Reduced ferredoxin + Oxygen + 2 H+ <=> (6Z,9Z,12Z)-Octadecatrienoic acid + 2 Oxidized ferredoxin + 2 H2O (R07063, EC 1.14.19.46). Catalysed by sn-1 linoleoyl-lipid 6-desaturase: IA04_01965.
(S)-2-Aminobutanoate <=> 2-Oxobutanoate. (S)-2-Aminobutanoate + 2-Oxoglutarate <=> 2-Oxobutanoate + L-Glutamate (R10991, EC 2.6.1.42). Catalysed by branched-chain amino acid aminotransferase: IA04_02160, IA04_08380, IA04_09795.
H. pylori KDO2-lipid IVA <=> Stearoyl-KDO2-lipid IVA. Octadecanoyl-[acyl-carrier protein] + H. pylori KDO2-lipid IVA <=> Stearoyl-KDO2-lipid IVA + Acyl-carrier protein (R12193, EC 2.3.1.-). Catalysed by Kdo2-lipid IVA lauroyltransferase/acyltransferase: IA04_03935.
Acyl-[acyl-carrier protein] + Malonyl-[acyl-carrier protein] <=> 3-Oxoacyl-[acyl-carrier protein] + CO2 + Acyl-carrier protein (R02768, EC 2.3.1.179, 2.3.1.41). Catalysed by 3-oxoacyl-[acyl-carrier-protein] synthase I: IA04_11100, IA04_11175; 3-oxoacyl-[acyl-carrier-protein] synthase II: IA04_00895, IA04_11080.

## Other genes on the map
IA04_04225: cytochrome oxidase subunit I [K00404; EC 7.1.1.9]
IA04_12100: ATP synthase F0 subunit A [K02108]
IA04_12090: ATP F0F1 synthase subunit B [K02109]
IA04_12080: ATP F0F1 synthase subunit alpha [K02111; EC 7.1.2.2, 7.2.2.1]
IA04_00515: ATP synthase subunit beta [K02112; EC 7.1.2.2, 7.2.2.1]
IA04_01790: cytochrome C oxidase [K02274; EC 7.1.1.9]
IA04_01785: cytochrome C oxidase subunit II [K02275; EC 7.1.1.9]
IA04_10325: cytochrome oxidase subunit III [K02276; EC 7.1.1.9]
IA04_10330: cytochrome oxidase subunit III [K02276; EC 7.1.1.9]
IA04_10095: penicillin-binding protein [K03587; EC 3.4.16.4]
IA04_11520: peptidoglycan transglycosylase [K03814; EC 2.4.99.28]
IA04_09380: NADH dehydrogenase [K03885; EC 1.6.5.9]
IA04_00055: penicillin-binding protein [K05366; EC 2.4.99.28, 3.4.16.4]
IA04_10920: penicillin-binding protein [K05367; EC 2.4.99.28]
IA04_11890: penicillin-binding protein [K05515; EC 3.4.16.4]
IA04_05410: bifunctional cbb3-type cytochrome c oxidase subunit I/II [K15862; EC 7.1.1.9]

Name of this pathway: Metabolic pathways - Flavobacterium psychrophilum V4-24
KEGG pathway fpw01100

## Modules complete in this genome
Valine/isoleucine biosynthesis, pyruvate => valine / 2-oxobutanoate => isoleucine (M00019)
Tryptophan biosynthesis, chorismate => tryptophan (M00023)
C10-C20 isoprenoid biosynthesis, bacteria (M00364)
Histidine biosynthesis, PRPP => histidine (M00026)
Methionine degradation (M00035)
De novo purine biosynthesis, PRPP + glutamine => IMP (M00048)
Adenine ribonucleotide biosynthesis, IMP => ADP,ATP (M00049)
Guanine ribonucleotide biosynthesis, IMP => GDP,GTP (M00050)
Pyrimidine ribonucleotide biosynthesis, UMP => UDP/UTP,CDP/CTP (M00052)
Cytochrome c oxidase, cbb3-type (M00156)
Deoxyribonucleotide biosynthesis, ADP/GDP/CDP/UDP => dATP/dGTP/dCTP/dUTP (M00053)
beta-Oxidation, acyl-CoA synthesis (M00086)
CMP-KDO biosynthesis, ribulose-5P => CMP-KDO (M00063)
Cysteine biosynthesis, homocysteine + serine => cysteine (M00338)
Histidine degradation, histidine => N-formiminoglutamate => glutamate (M00045)
NADH:quinone oxidoreductase, prokaryotes (M00144)
Citrate cycle, first carbon oxidation, oxaloacetate => 2-oxoglutarate (M00010)
Citrate cycle, second carbon oxidation, 2-oxoglutarate => oxaloacetate (M00011)
Glycolysis, core module involving three-carbon compounds (M00002)
Gluconeogenesis, oxaloacetate => fructose-6P (M00003)
PRPP biosynthesis, ribose-5P => PRPP (M00005)
Pantothenate biosynthesis, valine/L-aspartate => pantothenate (M00119)
Pentose phosphate pathway, non-oxidative phase, fructose-6P => ribose-5P (M00007)
Citrate cycle (TCA cycle, Krebs cycle) (M00009)
Coenzyme A biosynthesis, pantothenate => CoA (M00120)
Heme biosynthesis, plants and bacteria, glutamate => heme (M00121)
Biotin biosynthesis, pimeloyl-ACP/CoA => biotin (M00123)
Cytochrome c oxidase, prokaryotes (M00155)
Glycine cleavage system (M00621)
Isoleucine biosynthesis, threonine => 2-oxobutanoate => isoleucine (M00570)
F-type ATPase, prokaryotes and chloroplasts (M00157)
Fatty acid biosynthesis, elongation (M00083)
Pyruvate oxidation, pyruvate => acetyl-CoA (M00307)
Phosphatidylethanolamine (PE) biosynthesis, PA => PS => PE (M00093)
dTDP-L-Rha biosynthesis, Glc-1P => dTDP-L-Rha (M00793)
Lipoic acid biosynthesis, plants and bacteria, octanoyl-ACP => dihydrolipoyl-E2/H (M00881)
UDP-L-FucNAc biosynthesis, UDP-GlcNAc => UDP-L-FucNAc (M00923)
Proline degradation, proline => glutamate (M00970)
Proline metabolism (M00972)
UDP-GalNAcA biosynthesis, UDP-GlcNAc => UDP-GalNAcA (M01036)
Zeaxanthin biosynthesis, lycopene => beta-carotene => zeaxanthin (M01045)
GDP-Man biosynthesis, Fru-6P => GDP-Man (M01000)
GDP-6-deoxy-Tal biosynthesis, GDP-Man => GDP-6-deoxy-Tal (M01019)

## Related pathways
Glycolysis / Gluconeogenesis; Citrate cycle (TCA cycle); Pentose phosphate pathway; Pentose and glucuronate interconversions; Fructose and mannose metabolism; Galactose metabolism; Ascorbate and aldarate metabolism; Fatty acid biosynthesis; Fatty acid degradation; Ubiquinone and other terpenoid-quinone biosynthesis; Oxidative phosphorylation; Arginine biosynthesis; Purine metabolism; Pyrimidine metabolism; Alanine, aspartate and glutamate metabolism; Glycine, serine and threonine metabolism; Monobactam biosynthesis; Cysteine and methionine metabolism; Valine, leucine and isoleucine degradation; Valine, leucine and isoleucine biosynthesis; Lysine biosynthesis; Lysine degradation; Arginine and proline metabolism; Histidine metabolism; Tyrosine metabolism; Phenylalanine metabolism; Benzoate degradation; Tryptophan metabolism; Phenylalanine, tyrosine and tryptophan biosynthesis; Novobiocin biosynthesis; beta-Alanine metabolism; Taurine and hypotaurine metabolism; Selenocompound metabolism; Cyanoamino acid metabolism; D-Amino acid metabolism; Glutathione metabolism; Starch and sucrose metabolism; Amino sugar and nucleotide sugar metabolism; Streptomycin biosynthesis; Polyketide sugar unit biosynthesis; Acarbose and validamycin biosynthesis; Lipopolysaccharide biosynthesis; O-Antigen nucleotide sugar biosynthesis; Exopolysaccharide biosynthesis; Peptidoglycan biosynthesis; Teichoic acid biosynthesis; Glycerolipid metabolism; Glycerophospholipid metabolism; alpha-Linolenic acid metabolism; Pyruvate metabolism; Chloroalkane and chloroalkene degradation; Glyoxylate and dicarboxylate metabolism; Propanoate metabolism; Styrene degradation; Butanoate metabolism; C5-Branched dibasic acid metabolism; One carbon pool by folate; Methane metabolism; Carbon fixation by Calvin cycle; Other carbon fixation pathways; Thiamine metabolism; Riboflavin metabolism; Vitamin B6 metabolism; Nicotinate and nicotinamide metabolism; Pantothenate and CoA biosynthesis; Biotin metabolism; Lipoic acid metabolism; Folate biosynthesis; Porphyrin metabolism; Terpenoid backbone biosynthesis; Carotenoid biosynthesis; Pinene, camphor and geraniol degradation; Nitrogen metabolism; Sulfur metabolism; Biosynthesis of unsaturated fatty acids
